AGORA2 Escherichia coli DEC1D: Lipopolysaccharide biosynthesis
Organism: Escherichia coli DEC1D
31 reactions and 31 genes.

1. Glucosyltransferase IV, reversible, EC 2.4.1.-
   phosphate + Sucrose <-> D-Fructose + D-Glucose 1-phosphate  (cytosol)
   Genes: WP_000810473.1

2. 3-deoxy-D-manno-octulosonic-acid 8-phosphate synthease, reversible, EC 2.5.1.55
   D-Arabinose 5-phosphate + H2O + Phosphoenolpyruvate <-> 3-Deoxy-D-manno-octulosonate 8-phosphate + phosphate  (cytosol)
   Genes: BC41_RS14945

3. 3-deoxy-manno-octulosonate-8-phosphatase, EC 3.1.3.45
   H2O + 3-Deoxy-D-manno-octulosonate 8-phosphate -> 3-Deoxy-D-manno-2-octulosonate + phosphate  (cytosol)
   Genes: BC41_RS05285

4. 3-deoxy-manno-octulosonate cytidylyltransferase, EC 2.7.7.38
   CTP + 3-Deoxy-D-manno-2-octulosonate -> CMP-3-deoxy-D-manno-octulosonate + Diphosphate  (cytosol)
   Genes: (BC41_RS17075 or WP_000011611.1) or (WP_000922439.1 or BC41_RS20715)

5. 3-deoxy-D-manno-octulosonic acid transferase, EC 2.4.99.13
   CMP-3-deoxy-D-manno-octulosonate + KDO-lipid IV(A) <-> CMP + H+ + KDO(2)-lipid IV(A)  (cytosol)

6. Endotoxin Synthesis (lauroyl transferase), EC 2.3.1.-
   Dodecanoyl-ACP (n-C12:0ACP) + KDO(2)-lipid IV(A) -> acyl carrier protein + KDO(2)-lipid IV(A) with laurate  (cytosol)
   Genes: BC41_RS09245 or BC41_RS16180 or BC41_RS21915 or BC41_RS11940

7. Endotoxin Synthesis (myristoyl transferase), EC 2.3.1.-
   KDO(2)-lipid IV(A) with laurate + Myristoyl-ACP (n-C14:0ACP) -> acyl carrier protein + KDO(2)-lipid (A)  (cytosol)
   Genes: WP_001311881.1

8. heptosyltransferase I (LPS core synthesis), EC 2.4.1.-
   ADP-L-glycero-D-manno-heptose + KDO(2)-lipid (A) -> ADP + H+ + heptosyl-kdo2-lipidA  (cytosol)
   Genes: BC41_RS03055

9. heptosyltransferase II (LPS core synthesis), EC 2.4.1.-
   ADP-L-glycero-D-manno-heptose + heptosyl-kdo2-lipidA -> ADP + H+ + heptosyl-heptosyl-kdo2-lipidA  (cytosol)
   Genes: BC41_RS03060

10. LPS heptose kinase I (LPS core synthesis), EC 2.7.1.166
   ATP + heptosyl-heptosyl-kdo2-lipidA -> ADP + H+ + phospho-heptosyl-heptosyl-kdo2-lipidA  (cytosol)
   Genes: BC41_RS03020

11. heptosyltransferase III (LPS core synthesis), EC 2.4.1.-
   ADP-L-glycero-D-manno-heptose + phospho-heptosyl-heptosyl-kdo2-lipidA -> ADP + H+ + heptosyl-phospho-heptosyl-heptosyl-kdo2-lipidA  (cytosol)
   Genes: BC41_RS03010

12. LPS heptose kinase II (LPS core synthesis), EC 2.7.1.167
   ATP + heptosyl-phospho-heptosyl-heptosyl-kdo2-lipidA -> ADP + H+ + phospho-heptosyl-phospho-heptosyl-heptosyl-kdo2-lipidA  (cytosol)

13. 3-deoxy-D-manno-octulosonic acid transferase III (LPS core biosynthesis), EC 2.4.99.12
   CMP-3-deoxy-D-manno-octulosonate + phospho-heptosyl-phospho-heptosyl-heptosyl-kdo2-lipidA -> CMP + H+ + kdo-phospho-heptosyl-phospho-heptosyl-heptosyl-kdo2-lipidA  (cytosol)
   Genes: BC41_RS03045

14. rhamnosyltransferase I (LPS core biosynthesis), EC 2.4.1.-
   dTDP-L-rhamnose + kdo-phospho-heptosyl-phospho-heptosyl-heptosyl-kdo2-lipidA -> dTDP + H+ + inner core oligosaccharide lipid A (E coli)  (cytosol)

15. glucosyltransferase I (LPS core synthesis), EC 2.4.1.-
   inner core oligosaccharide lipid A (E coli) + UDPglucose -> glucosyl-inner core oligosaccharide lipid A + H+ + UDP  (cytosol)
   Genes: BC41_RS03015

16. galactosyltransferase I (LPS core synthesis), EC 2.4.1.-
   glucosyl-inner core oligosaccharide lipid A + UDPglucose -> galactosyl-glucosyl-inner core oligosaccharide lipid A + H+ + UDP  (cytosol)
   Genes: BC41_RS03030

17. glucosyltransferase II (LPS core synthesis), EC 2.4.1.-
   galactosyl-glucosyl-inner core oligosaccharide lipid A + UDPglucose -> glucosyl-galactosyl-glucosyl-inner core oligosaccharide lipid A + H+ + UDP  (cytosol)

18. glucosyltransferase III (LPS core synthesis), EC 2.4.1.-
   glucosyl-galactosyl-glucosyl-inner core oligosaccharide lipid A + UDPglucose -> glucosyl-glucosyl-galactosyl-glucosyl-inner core oligosaccharide lipid A + H+ + UDP  (cytosol)

19. heptosyltransferase IV (LPS core synthesis), EC 2.4.1.56
   ADP-L-glycero-D-manno-heptose + glucosyl-glucosyl-galactosyl-glucosyl-inner core oligosaccharide lipid A -> ADP + core oligosaccharide lipid A + H+  (cytosol)
   Genes: BC41_RS0126635

20. 3-deoxy-D-manno-octulosonic acid transferase, EC 2.4.99.12
   CMP-3-deoxy-D-manno-octulosonate + 2,3,23-Tetrakis(beta-hydroxymyristoyl)-D-glucosaminyl-1,6-beta-D-glucosamine 1,4-bisphosphate -> CMP + H+ + KDO-lipid IV(A)  (cytosol)

21. sedoheptulose 7-phosphate isomerase (reversible), EC 5.3.1.-
   Sedoheptulose 7-phosphate <-> D-Glycero-D-manno-heptose 7-phosphate  (cytosol)

22. D-glycero-D-manno-heptose 7-phosphate kinase, EC 2.7.1.167, 2.7.7.70
   ATP + D-Glycero-D-manno-heptose 7-phosphate -> ADP + D-Glycero-D-manno-heptose 1,7-bisphosphate + H+  (cytosol)

23. D-glycero-D-manno-heptose 1,7-bisphosphate phosphatase, EC 3.1.3.82, 3.1.3.83
   D-Glycero-D-manno-heptose 1,7-bisphosphate + H2O -> D-Glycero-D-manno-heptose 1-phosphate + phosphate  (cytosol)
   Genes: BC41_RS20585 or WP_001298457.1

24. D-glycero-D-manno-hepose 1-phosphate adenyltransferase, EC 2.7.1.167, 2.7.7.70
   ATP + D-Glycero-D-manno-heptose 1-phosphate + H+ -> ADP-D-glycero-D-manno-heptose + Diphosphate  (cytosol)

25. ADP-D-glycero-D-manno-heptose epimerase, EC 5.1.3.20
   ADP-D-glycero-D-manno-heptose -> ADP-L-glycero-D-manno-heptose  (cytosol)
   Genes: BC41_RS03065

26. dTDP-4-dehydrorhamnose reductase, reversible, EC 1.1.1.133
   dTDP-4-dehydro-6-deoxy-L-mannose(2-) + H+ + NADPH <-> dTDP-L-rhamnose + NADP+  (cytosol)

27. UDP-3-O-acetylglucosamine deacetylase, EC 3.5.1.108
   H2O + UDP-3-O-(3-hydroxytetradecanoyl)-N-acetylglucosamine -> Acetate + UDP-3-O-(3-hydroxytetradecanoyl)-D-glucosamine  (cytosol)
   Genes: BC41_RS21100 or WP_000595482.1

28. UDP-3-O-(3-hydroxymyristoyl)glucosamine acyltransferase, EC 2.3.1.191
   (R)-3-Hydroxytetradecanoyl-[acyl-carrier protein] + UDP-3-O-(3-hydroxytetradecanoyl)-D-glucosamine -> acyl carrier protein + H+ + UDP-2,3-bis(3-hydroxytetradecanoyl)glucosamine  (cytosol)
   Genes: BC41_RS20695

29. Lipid A disaccaride synthase, EC 2.4.1.182
   2,3-Bis(3-hydroxytetradecanoyl)-beta-D-glucosaminyl 1-phosphate + UDP-2,3-bis(3-hydroxytetradecanoyl)glucosamine -> H+ + Lipid A Disaccharide + UDP  (cytosol)
   Genes: BC41_RS20680 or WP_000139674.1

30. Tetraacyldisaccharide 4kinase, EC 2.7.1.130
   ATP + Lipid A Disaccharide -> ADP + H+ + 2,3,23-Tetrakis(beta-hydroxymyristoyl)-D-glucosaminyl-1,6-beta-D-glucosamine 1,4-bisphosphate  (cytosol)
   Genes: BC41_RS17090 or WP_000570553.1

31. UDP-sugar hydrolase, EC 3.6.1.45
   H2O + UDP-2,3-bis(3-hydroxytetradecanoyl)glucosamine -> 2 H+ + 2,3-Bis(3-hydroxytetradecanoyl)-beta-D-glucosaminyl 1-phosphate + UMP  (cytosol)
   Genes: BC41_RS19095

Genes: BC41_RS03065, BC41_RS09245, BC41_RS16180, BC41_RS21915, BC41_RS11940, WP_001311881.1, BC41_RS03030, BC41_RS03015, WP_000810473.1, BC41_RS20585, WP_001298457.1, BC41_RS03020, BC41_RS03055, BC41_RS03060, BC41_RS03010, BC41_RS0126635, BC41_RS17075, WP_000011611.1, WP_000922439.1, BC41_RS20715, BC41_RS05285, BC41_RS14945, BC41_RS20680, WP_000139674.1, BC41_RS03045, BC41_RS17090, WP_000570553.1, BC41_RS20695, BC41_RS21100, WP_000595482.1, BC41_RS19095